# Citrate cycle (TCA cycle) - Methanococcus maripaludis S2
KEGG pathway mmp00020
Organism: Methanococcus maripaludis S2 (Prokaryotes > Archaea > Methanobacteriota > Methanococcus)
Derived from the reference map by orthology, which does not show that the pathway is active here.
Class: Metabolism > Carbohydrate metabolism

Citrate cycle, second carbon oxidation, 2-oxoglutarate => oxaloacetate (module M00011, partly present):
(1) 2-Oxoglutarate + Enzyme N6-(lipoyl)lysine => [Dihydrolipoyllysine-residue succinyltransferase] S-succinyldihydrolipoyllysine. Reaction R00621 then R03316 or R01700. No gene is listed for this step.
(2) [Dihydrolipoyllysine-residue succinyltransferase] S-succinyldihydrolipoyllysine <=> Succinyl-CoA + Enzyme N6-(dihydrolipoyl)lysine. Reaction R02570. No gene is listed for this step.
(3) Enzyme N6-(dihydrolipoyl)lysine <=> Enzyme N6-(lipoyl)lysine. Enzyme N6-(dihydrolipoyl)lysine + NAD+ <=> Enzyme N6-(lipoyl)lysine + NADH + H+ (R07618, EC 1.8.1.4). Catalysed by dihydrolipoyl dehydrogenase: MMP1332.
* Alternative to steps 1-2: 2-Oxoglutarate <=> Succinyl-CoA. 2 Reduced ferredoxin + Succinyl-CoA + CO2 + 2 H+ <=> 2 Oxidized ferredoxin + 2-Oxoglutarate + CoA (R01197, EC 1.2.7.11, 1.2.7.3). Catalysed by 2-oxoglutarate/2-oxoacid ferredoxin oxidoreductase subunit alpha: MMP0306, korA (MMP0003); 2-oxoglutarate/2-oxoacid ferredoxin oxidoreductase subunit beta: korB (MMP1316), MMP0305; 2-oxoglutarate ferredoxin oxidoreductase subunit delta: korD (MMP1687); 2-oxoglutarate ferredoxin oxidoreductase subunit gamma: korG (MMP1315).
(4) Succinyl-CoA <=> Succinate. ATP + Succinate + CoA <=> ADP + Orthophosphate + Succinyl-CoA (R00405, EC 6.2.1.5). Catalysed by succinyl-CoA synthetase alpha subunit: sucD (MMP0955); succinyl-CoA synthetase beta subunit: sucC (MMP1105).
(5) Succinate <=> Fumarate. Reaction R02164. No gene is listed for this step.
(6) Fumarate <=> (S)-Malate. (S)-Malate <=> Fumarate + H2O (R01082, EC 4.2.1.2). Catalysed by fumarate hydratase subunit alpha: fumA (MMP0130); fumarate hydratase subunit beta: MMP1548.
(7) (S)-Malate <=> Oxaloacetate. (S)-Malate + NAD+ <=> Oxaloacetate + NADH + H+ (R00342, EC 1.1.1.37). Catalysed by malate dehydrogenase: mdh (MMP0645).

Further reactions:
* Pyruvate <=> Acetyl-CoA. 2 Reduced ferredoxin + Acetyl-CoA + CO2 + 2 H+ <=> 2 Oxidized ferredoxin + Pyruvate + CoA (R01196, EC 1.2.7.1, 1.2.7.11). Catalysed by pyruvate ferredoxin oxidoreductase alpha subunit: porA (MMP1505); pyruvate ferredoxin oxidoreductase beta subunit: porB (MMP1504); pyruvate ferredoxin oxidoreductase delta subunit: porD (MMP1506); pyruvate ferredoxin oxidoreductase gamma subunit: porC (MMP1507); 2-oxoglutarate/2-oxoacid ferredoxin oxidoreductase subunit alpha: MMP0306, korA; 2-oxoglutarate/2-oxoacid ferredoxin oxidoreductase subunit beta: korB, MMP0305.
* Pyruvate => Oxaloacetate. ATP + Pyruvate + HCO3- <=> ADP + Orthophosphate + Oxaloacetate (R00344, EC 6.4.1.1). Catalysed by pyruvate carboxylase subunit A: pycA (MMP0341); pyruvate carboxylase subunit B: pycB (MMP0340).

Modules complete in this genome:
* Pyruvate oxidation, pyruvate => acetyl-CoA (M00307)
